KBase model GCF_000195835.1: Arginine and proline metabolism
Organism: Mycobacterium tuberculosis variant bovis AF2122/97
24 reactions and 23 genes.
The model file names no subsystems; reactions are grouped by the subsystem or pathway that their identifiers have in BiGG, VMH, KEGG or MetaCyc, so a group may be only a fragment of its pathway.

- H2O + L-Arginine => NH3 + Citrulline in the cytosol. L-Arginine iminohydrolase (EC 3.5.3.6), encoded by Mb1028.
- FAD + L-Proline <=> FADH2 + 1-Pyrroline-5-carboxylate in the cytosol. Proline dehydrogenase (EC 1.5.99.8), encoded by Mb1220.
- NADP + L-Proline <=> NADPH + 2 H+ + 1-Pyrroline-5-carboxylate in the cytosol. L-Proline:NADP+ 5-oxidoreductase (EC 1.5.1.2), encoded by Mb0511.
- NAD + L-Proline <=> NADH + 2 H+ + 1-Pyrroline-5-carboxylate in the cytosol. L-Proline:NAD+ 5-oxidoreductase (EC 1.5.1.2), encoded by Mb0511.
- O2 + D-Proline => H2O2 + H+ + 1-Pyrroline-2-carboxylate in the cytosol. D-Proline:oxygen oxidoreductase (deaminating) (EC 1.4.3.3), encoded by Mb1940c.
- 2-Oxoglutarate + N-Acetylornithine <=> L-Glutamate + 2-Acetamido-5-oxopentanoate in the cytosol. N2-Acetyl-L-ornithine:2-oxoglutarate aminotransferase (EC 2.6.1.11), encoded by Mb1683.
- ATP + L-Glutamate <=> ADP + L-Glutamyl 5-phosphate in the cytosol. ATP:L-glutamate 5-phosphotransferase (EC 2.7.2.11), encoded by Mb2466c.
- NADPH + H+ + L-Glutamyl 5-phosphate => NADP + Phosphate + L-Glutamate5-semialdehyde in the cytosol. L-glutamate-5-semialdehyde:NADP+ 5-oxidoreductase (phosphorylating) (EC 1.2.1.41), encoded by Mb2451c.
- L-Glutamate5-semialdehyde => H2O + H+ + 1-Pyrroline-5-carboxylate in the cytosol. L-glutamate 5-semialdehyde dehydratase (spontaneous), no gene assigned.
- 2-Oxoglutarate + Ornithine <=> L-Glutamate + L-Glutamate5-semialdehyde in the cytosol. L-Ornithine:2-oxo-acid aminotransferase (EC 2.6.1.13), encoded by Mb2348c and Mb2349c.
- Acetyl-CoA + L-Glutamate => CoA + H+ + N-Acetyl-L-glutamate in the cytosol. Acetyl-CoA:L-glutamate N-acetyltransferase (EC 2.3.1.1), encoded by Mb1681 and Mb2768.
- L-Glutamate + N-Acetylornithine <=> Ornithine + N-Acetyl-L-glutamate in the cytosol. N2-Acetyl-L-ornithine:L-glutamate N-acetyltransferase (EC 2.3.1.35), encoded by Mb1681.
- Ornithine + Carbamoylphosphate => Phosphate + H+ + Citrulline in the cytosol. Carbamoyl-phosphate:L-ornithine carbamoyltransferase (EC 2.1.3.3), encoded by Mb1684.
- Ornithine + H+ => CO2 + Putrescine in the cytosol. L-ornithine carboxy-lyase (putrescine-forming) (EC 4.1.1.17), no gene assigned.
- ATP + N-Acetyl-L-glutamate <=> ADP + n-acetylglutamyl-phosphate in the cytosol. ATP:N-acetyl-L-glutamate 5-phosphotransferase (EC 2.7.2.8), encoded by Mb1682.
- NADPH + H+ + n-acetylglutamyl-phosphate => NADP + Phosphate + 2-Acetamido-5-oxopentanoate in the cytosol. N-acetyl-L-glutamate-5-semialdehyde:NADP+ 5-oxidoreductase (phosphrylating) (EC 1.2.1.38), encoded by Mb1680.
- H2O + NAD + L-Glutamate5-semialdehyde => NADH + L-Glutamate + 2 H+ in the cytosol. L-Glutamate 5-semialdehyde:NAD+ oxidoreductase (EC 1.2.1.88, 1.5.1.12), encoded by Mb1219.
- H2O + 4-Guanidinobutanamide => NH3 + 4-Guanidinobutanoate in the cytosol. 4-Guanidinobutanamide amidohydrolase (EC 3.5.1.4), encoded by Mb0490c.
- O2 + cis-4-Hydroxy-D-proline => H2O2 + H+ + 1-Pyrroline-4-hydroxy-2-carboxylate in the cytosol. cis-4-Hydroxy-D-proline:oxygen oxidoreductase (deaminating) (EC 1.4.3.3), encoded by Mb1940c.
- FAD + trans-4-Hydroxy-L-proline <=> FADH2 + 3-Hydroxy-L-1-pyrroline-5-carboxylate in the cytosol. trans-4-Hydroxy-L-proline:(acceptor) oxidoreductase (EC 1.5.-.-), encoded by Mb1220.
- H2O + NADP + 4-Aminobutanal <=> NADPH + 2 H+ + GABA in the cytosol. 4-Aminobutyraldehyde:NAD+ oxidoreductase (EC 1.2.1.3), encoded by Mb0791 and Mb0228c and Mb0467 and Mb1760 and Mb0152.
- H2O + NAD + 4-Aminobutanal => NADH + 2 H+ + GABA in the cytosol. 4-aminobutanal:NAD+ 1-oxidoreductase (EC 1.2.1.-, 1.2.1.19, 1.2.1.3), encoded by Mb0791 and Mb0228c and Mb0467 and Mb0152 and Mb1760.
- H2O + 3 H+ + Allophanate => 2 CO2 + 2 NH3 in the cytosol. Urea-1-carboxylate amidohydrolase (EC 3.5.1.54), encoded by Mb0270c and Mb0269c.
- H2O2 + 4-Aminobutanal + 1,3-Propanediamine => H2O + O2 + Spermidine in the cytosol. Spermidine:(acceptor) oxidoreductase (EC 1.5.3.14, 1.5.99.6), no gene assigned.

Genes: Mb2466c, Mb1681, Mb2768, Mb1028, Mb1220, Mb1940c, Mb1683, Mb0490c, Mb1682, Mb0511, Mb0791, Mb0228c, Mb0467, Mb1760, Mb0152, Mb2451c, Mb2348c, Mb2349c, Mb1680, Mb1219, Mb0270c, Mb0269c, Mb1684